Carnitine shuttle in Homo sapiens
Subsystem of Recon1_RPMI1640_FVA (opencobra/cobratoolbox), a genome-scale metabolic model of Homo sapiens. It holds 40 reactions and 6 genes.

1. Carnitine O-palmitoyltransferase, EC 2.3.1.21
   L-Carnitine + Palmitoyl-CoA (n-C16:0CoA) -> CoA + L-Palmitoylcarnitine  (cytosol)
   Genes: (CPT1C) or (CPT1B) or (CPT1B) or (CPT1B) or (CPT1A) or (CPT1B)

2. C160 transport into the mitochondria
   L-Palmitoylcarnitine [cytosol] -> L-Palmitoylcarnitine [mitochondrion]
   Genes: SLC25A20

3. C160 transport into the mitochondria, EC 2.3.1.21
   CoA + L-Palmitoylcarnitine -> L-Carnitine + Palmitoyl-CoA (n-C16:0CoA)  (mitochondrion)
   Genes: CPT2

4. Carnitine O-palmitoyltransferase
   L-Carnitine + Hexadecenoyl-CoA (n-C16:1CoA) -> CoA + Hexadecenoyl carnitine  (cytosol)
   Genes: (CPT1B) or (CPT1B) or (CPT1B) or (CPT1C) or (CPT1A) or (CPT1B)

5. C161 transport into the mitochondria
   Hexadecenoyl carnitine [cytosol] -> Hexadecenoyl carnitine [mitochondrion]
   Genes: SLC25A20

6. C161 transport into the mitochondria
   CoA + Hexadecenoyl carnitine -> L-Carnitine + Hexadecenoyl-CoA (n-C16:1CoA)  (mitochondrion)
   Genes: CPT2

7. Carnitine O-palmitoyltransferase
   L-Carnitine + Trans-Hexadec-2-enoyl-CoA -> CoA + Trans-Hexadec-2-enoyl carnitine  (cytosol)
   Genes: (CPT1C) or (CPT1B) or (CPT1B) or (CPT1B) or (CPT1A) or (CPT1B)

8. C161 transport into the mitochondria
   Trans-Hexadec-2-enoyl carnitine [cytosol] -> Trans-Hexadec-2-enoyl carnitine [mitochondrion]
   Genes: SLC25A20

9. C161 transport into the mitochondria
   CoA + Trans-Hexadec-2-enoyl carnitine -> L-Carnitine + Trans-Hexadec-2-enoyl-CoA  (mitochondrion)
   Genes: CPT2

10. Carnitine O-stearoyl transferase
   L-Carnitine + Stearoyl-CoA (n-C18:0CoA) -> CoA + Stearoylcarnitine  (cytosol)
   Genes: (CPT1B) or (CPT1B) or (CPT1C) or (CPT1B) or (CPT1A) or (CPT1B)

11. C180 transport into the mitochondria
   Stearoylcarnitine [cytosol] -> Stearoylcarnitine [mitochondrion]
   Genes: SLC25A20

12. Carnitine O-stearoyl transferase
   CoA + Stearoylcarnitine -> L-Carnitine + Stearoyl-CoA (n-C18:0CoA)  (mitochondrion)
   Genes: CPT2

13. Carnitine octadecenoyl transferase
   L-Carnitine + Octadecenoyl-CoA (n-C18:1CoA) -> CoA + Octadecenoyl carnitine  (cytosol)
   Genes: (CPT1C) or (CPT1B) or (CPT1A) or (CPT1B) or (CPT1B) or (CPT1B)

14. C181 transport into the mitochondria
   Octadecenoyl carnitine [cytosol] -> Octadecenoyl carnitine [mitochondrion]
   Genes: SLC25A20

15. Carnitine octadecenoyl transferase
   CoA + Octadecenoyl carnitine -> L-Carnitine + Octadecenoyl-CoA (n-C18:1CoA)  (mitochondrion)
   Genes: CPT2

16. Carnitine O-aceyltransferase, peroxisomal
   L-Carnitine + Propanoyl-CoA -> CoA + Propionyl-carnitine  (peroxisome)
   Genes: CRAT

17. Carnitine O acetyltransferase, EC 2.3.1.7
   Acetyl-CoA + L-Carnitine <-> O Acetylcarnitine C9H17NO4 + CoA  (cytosol)

18. Carnitine O-palmitoyltransferase
   L-Carnitine + Trans-Octadec-2-enoyl-CoA -> CoA + Elaidic carnitine  (cytosol)
   Genes: (CPT1B) or (CPT1B) or (CPT1B) or (CPT1C) or (CPT1A) or (CPT1B)

19. Transport into the mitochondria (carnitine)
   Elaidic carnitine [cytosol] -> Elaidic carnitine [mitochondrion]
   Genes: SLC25A20

20. Carnitine transferase
   CoA + Elaidic carnitine -> L-Carnitine + Trans-Octadec-2-enoyl-CoA  (mitochondrion)
   Genes: CPT2

21. Carnitine O-palmitoyltransferase
   L-Carnitine + Linoelaidyl coenzyme A -> CoA + Linoelaidyl carnitine  (cytosol)
   Genes: (CPT1B) or (CPT1B) or (CPT1B) or (CPT1C) or (CPT1A) or (CPT1B)

22. Transport into the mitochondria (carnitine)
   Linoelaidyl carnitine [cytosol] -> Linoelaidyl carnitine [mitochondrion]
   Genes: SLC25A20

23. Carnitine transferase
   CoA + Linoelaidyl carnitine -> L-Carnitine + Linoelaidyl coenzyme A  (mitochondrion)
   Genes: CPT2

24. Transport into the mitochondria from cytosol (carnitine)
   Propionyl-carnitine [cytosol] -> Propionyl-carnitine [mitochondrion]

25. Carnitine O-aceyltransferase, mitochondrial
   CoA + Propionyl-carnitine -> L-Carnitine + Propanoyl-CoA  (mitochondrion)
   Genes: CRAT

26. Carnitine fatty-acyl transferase
   Rtotal2coa c + L-Carnitine -> Rtotal2crn c + CoA  (cytosol)
   Genes: (CPT1B) or (CPT1B) or (CPT1B) or (CPT1A) or (CPT1C) or (CPT1B)

27. R group transport into the mitochondria
   Rtotal2crn c [cytosol] -> Rtotal2crn c [mitochondrion]
   Genes: SLC25A20

28. R group transport into the mitochondria
   Rtotal2crn c + CoA -> Rtotal2coa c + L-Carnitine  (mitochondrion)
   Genes: CPT2

29. Carnitine fatty-acyl transferase
   Rtotal3coa c + L-Carnitine -> Rtotal3crn c + CoA  (cytosol)
   Genes: (CPT1B) or (CPT1B) or (CPT1B) or (CPT1A) or (CPT1C) or (CPT1B)

30. R group transport into the mitochondria
   Rtotal3crn c [cytosol] -> Rtotal3crn c [mitochondrion]
   Genes: SLC25A20

31. R group transport into the mitochondria
   Rtotal3crn c + CoA -> Rtotal3coa c + L-Carnitine  (mitochondrion)
   Genes: CPT2

32. Carnitine fatty-acyl transferase
   Rtotalcoa c + L-Carnitine -> Rtotalcrn c + CoA  (cytosol)
   Genes: (CPT1B) or (CPT1B) or (CPT1B) or (CPT1A) or (CPT1C) or (CPT1B)

33. R group transport into the mitochondria
   Rtotalcrn c [cytosol] -> Rtotalcrn c [mitochondrion]
   Genes: SLC25A20

34. R group transport into the mitochondria
   Rtotalcrn c + CoA -> Rtotalcoa c + L-Carnitine  (mitochondrion)
   Genes: CPT2

35. Carnitine O-palmitoyltransferase
   L-Carnitine + Tetradecanoyl-CoA (n-C14:0CoA) -> CoA + Tetradecanoyl carnitine  (cytosol)
   Genes: (CPT1B) or (CPT1B) or (CPT1A) or (CPT1B) or (CPT1C) or (CPT1B)

36. Transport into the mitochondria (carnitine)
   Tetradecanoyl carnitine [cytosol] -> Tetradecanoyl carnitine [mitochondrion]
   Genes: SLC25A20

37. Carnitine transferase
   CoA + Tetradecanoyl carnitine -> L-Carnitine + Tetradecanoyl-CoA (n-C14:0CoA)  (mitochondrion)
   Genes: CPT2

38. Carnitine O-palmitoyltransferase
   L-Carnitine + Vaccenyl coenzyme A -> CoA + Vaccenyl carnitine  (cytosol)
   Genes: (CPT1B) or (CPT1B) or (CPT1B) or (CPT1C) or (CPT1A) or (CPT1B)

39. Transport into the mitochondria (carnitine)
   Vaccenyl carnitine [cytosol] -> Vaccenyl carnitine [mitochondrion]
   Genes: SLC25A20

40. Carnitine transferase
   CoA + Vaccenyl carnitine -> L-Carnitine + Vaccenyl coenzyme A  (mitochondrion)
   Genes: CPT2